ecModel (SysBioChalmers/EnzymeConstrained_humanModels): Transport, Golgi apparatus
Organism: Homo sapiens
45 reactions and 20 genes.
The model file names no subsystems; reactions are grouped by the subsystem or pathway that their identifiers have in BiGG, VMH, KEGG or MetaCyc, so a group may be only a fragment of its pathway.

1. HMR_0731
   ceramide pool [cytosol] => ceramide pool [Golgi apparatus]

2. HMR_4892
   H2O [cytosol] => H2O [Golgi apparatus]

3. HMR_7201
   Xyl-L-Ser [endoplasmic reticulum] => Xyl-L-Ser [Golgi apparatus]

4. HMR_7694
   H+ [cytosol] + K+ [Golgi apparatus] => H+ [Golgi apparatus] + K+ [cytosol]
   Genes: SLC9A7 or SLC9A8

5. HMR_7695
   H+ [cytosol] + Na+ [Golgi apparatus] => H+ [Golgi apparatus] + Na+ [cytosol]
   Genes: SLC9A7 or SLC9A8

6. HMR_7743
   GDP [cytosol] + H+ [cytosol] => GDP [Golgi apparatus] + H+ [Golgi apparatus]
   Genes: KPNA6 or XPO7 or XPO6

7. (reversible)
   H2O [Golgi apparatus] => H2O [cytosol]

8. (reversible)
   H+ [Golgi apparatus] + K+ [cytosol] => H+ [cytosol] + K+ [Golgi apparatus]
   Genes: SLC9A7 or SLC9A8

9. (reversible)
   H+ [Golgi apparatus] + Na+ [cytosol] => H+ [cytosol] + Na+ [Golgi apparatus]
   Genes: SLC9A7 or SLC9A8

10. (reversible)
   GDP [Golgi apparatus] + H+ [Golgi apparatus] => GDP [cytosol] + H+ [cytosol]
   Genes: KPNA6 or XPO7 or XPO6

11. HMR_0734
   PC-LD pool [cytosol] => PC-LD pool [Golgi apparatus]

12. (reversible)
   PC-LD pool [Golgi apparatus] => PC-LD pool [cytosol]

13. HMR_0918
   UDP-galactose [cytosol] + UMP [Golgi apparatus] => UDP-galactose [Golgi apparatus] + UMP [cytosol]
   Genes: SLC35A3 or SLC35D2 or SLC35B4

14. (reversible)
   UDP-galactose [Golgi apparatus] + UMP [cytosol] => UDP-galactose [cytosol] + UMP [Golgi apparatus]
   Genes: SLC35A3 or SLC35D2 or SLC35B4

15. HMR_4125
   UDP-xylose [cytosol] + UMP [Golgi apparatus] => UDP-xylose [Golgi apparatus] + UMP [cytosol]
   Genes: SLC35B4

16. (reversible)
   UDP-xylose [Golgi apparatus] + UMP [cytosol] => UDP-xylose [cytosol] + UMP [Golgi apparatus]
   Genes: SLC35B4

17. HMR_7433
   UDP-N-acetyl-D-galactosamine [cytosol] + UMP [Golgi apparatus] => UDP-N-acetyl-D-galactosamine [Golgi apparatus] + UMP [cytosol]
   Genes: SLC35A2

18. (reversible)
   UDP-N-acetyl-D-galactosamine [Golgi apparatus] + UMP [cytosol] => UDP-N-acetyl-D-galactosamine [cytosol] + UMP [Golgi apparatus]
   Genes: SLC35A2

19. HMR_7434
   UDP-N-acetylglucosamine [cytosol] + UMP [Golgi apparatus] => UDP-N-acetylglucosamine [Golgi apparatus] + UMP [cytosol]
   Genes: SLC35D2

20. (reversible)
   UDP-N-acetylglucosamine [Golgi apparatus] + UMP [cytosol] => UDP-N-acetylglucosamine [cytosol] + UMP [Golgi apparatus]
   Genes: SLC35D2

21. HMR 1916
   cholesterol [cytosol] => cholesterol [Golgi apparatus]
   Genes: HDLBP or NPC1

22. HMR_8661
   ATP [cytosol] + cholesterol [Golgi apparatus] + H2O [cytosol] => ADP [cytosol] + cholesterol [cytosol] + Pi [cytosol]
   Genes: ABCA1

23. (reversible)
   cholesterol [Golgi apparatus] => cholesterol [cytosol]
   Genes: HDLBP or NPC1

24. HMR_7675
   glucose [cytosol] => glucose [Golgi apparatus]
   Genes: SLC2A1

25. (reversible)
   glucose [Golgi apparatus] => glucose [cytosol]
   Genes: SLC2A1

26. HMR_7693
   CMP [Golgi apparatus] + CMP-N-acetylneuraminate [cytosol] => CMP [cytosol] + CMP-N-acetylneuraminate [Golgi apparatus]
   Genes: SLC35A1

27. (reversible)
   CMP [cytosol] + CMP-N-acetylneuraminate [Golgi apparatus] => CMP [Golgi apparatus] + CMP-N-acetylneuraminate [cytosol]
   Genes: SLC35A1

28. HMR_7733
   GDP-L-fucose [cytosol] + GMP [Golgi apparatus] => GDP-L-fucose [Golgi apparatus] + GMP [cytosol]
   Genes: SLC35C1

29. (reversible)
   GDP-L-fucose [Golgi apparatus] + GMP [cytosol] => GDP-L-fucose [cytosol] + GMP [Golgi apparatus]
   Genes: SLC35C1

30. HMR_7740
   PAPS [cytosol] => PAPS [Golgi apparatus]
   Genes: SLC35B2

31. (reversible)
   PAPS [Golgi apparatus] => PAPS [cytosol]
   Genes: SLC35B2

32. HMR 8084
   cGMP [cytosol] => cGMP [Golgi apparatus]

33. (reversible)
   cGMP [Golgi apparatus] => cGMP [cytosol]

34. HMR 8086
   cAMP [cytosol] => cAMP [Golgi apparatus]

35. (reversible)
   cAMP [Golgi apparatus] => cAMP [cytosol]

36. HMR_8146
   glucosylceramide pool [cytosol] => glucosylceramide pool [Golgi apparatus]
   Genes: CERT1

37. (reversible)
   glucosylceramide pool [Golgi apparatus] => glucosylceramide pool [cytosol]
   Genes: CERT1

38. HMR_8199
   alpha-GalNAc-globoside [cytosol] => alpha-GalNAc-globoside [Golgi apparatus]

39. (reversible)
   alpha-GalNAc-globoside [Golgi apparatus] => alpha-GalNAc-globoside [cytosol]

40. HMR_8207
   sulfatide galactocerebroside [cytosol] => sulfatide galactocerebroside [Golgi apparatus]

41. (reversible)
   sulfatide galactocerebroside [Golgi apparatus] => sulfatide galactocerebroside [cytosol]

42. HMR_8213
   digalactosylceramidesulfate [cytosol] => digalactosylceramidesulfate [Golgi apparatus]

43. (reversible)
   digalactosylceramidesulfate [Golgi apparatus] => digalactosylceramidesulfate [cytosol]

44. HMR_8496
   acetate [cytosol] => acetate [Golgi apparatus]
   Genes: SLC16A12 or SLC16A9 or SLC16A13

45. (reversible)
   acetate [Golgi apparatus] => acetate [cytosol]
   Genes: SLC16A12 or SLC16A9 or SLC16A13